One subsystem of KBase model GCF_000764535.1, a genome-scale metabolic model of Sphingomonas taxi: 17 reactions and 10 genes.
The model file names no subsystems; reactions are grouped by the subsystem or pathway that their identifiers have in BiGG, VMH, KEGG or MetaCyc, so a group may be only a fragment of its pathway.

reaction | equation | compartment | EC | gene rule | PMID
(S)-3-Hydroxyhexadecanoyl-CoA:NAD+ oxidoreductase | NAD + (S)-3-Hydroxyhexadecanoyl-CoA ⇌ NADH + H+ + 3-Oxopalmitoyl-CoA | cytosol | 1.1.1.211, 1.1.1.35 | MC45_RS00690 and MC45_RS05165 | -
myristoyl-CoA:acetylCoA C-myristoyltransferase | Acetyl-CoA + Myristoyl-CoA ⇌ CoA + 3-Oxopalmitoyl-CoA | cytosol | 2.3.1.155, 2.3.1.16 | MC45_RS06975 and MC45_RS06870 and MC45_RS00695 | -
Hexanoyl-CoA:acetyl-CoA C-acyltransferase | Acetyl-CoA + Hexanoyl-CoA ⇌ CoA + 3-Oxooctanoyl-CoA | cytosol | 2.3.1.16 | MC45_RS06975 and MC45_RS06870 and MC45_RS00695 | -
(S)-Hydroxyoctanoyl-CoA:NAD+ oxidoreductase | NAD + (S)-Hydroxyoctanoyl-CoA ⇌ NADH + H+ + 3-Oxooctanoyl-CoA | cytosol | 1.1.1.211, 1.1.1.35 | MC45_RS00690 and MC45_RS05165 | -
(S)-Hydroxydecanoyl-CoA hydro-lyase | (S)-Hydroxydecanoyl-CoA ⇌ H2O + (2E)-Decenoyl-CoA | cytosol | 4.2.1.17, 4.2.1.74 | MC45_RS05165 and MC45_RS09775 and MC45_RS11125 | -
(S)-3-Hydroxydodecanoyl-CoA hydro-lyase | (S)-3-Hydroxydodecanoyl-CoA ⇌ H2O + (2E)-Dodecenoyl-CoA | cytosol | 4.2.1.17, 4.2.1.74 | MC45_RS05165 and MC45_RS11125 and MC45_RS09775 | -
(S)-3-Hydroxytetradecanoyl-CoA:NAD+ oxidoreductase | NAD + (S)-3-Hydroxytetradecanoyl-CoA ⇌ NADH + H+ + 3-Oxotetradecanoyl-CoA | cytosol | 1.1.1.211, 1.1.1.35 | MC45_RS00690 and MC45_RS05165 | -
Lauroyl-CoA:acetyl-CoA C-acyltransferase | Acetyl-CoA + Lauroyl-CoA ⇌ CoA + 3-Oxotetradecanoyl-CoA | cytosol | 2.3.1.16 | MC45_RS06975 and MC45_RS06870 and MC45_RS00695 | -
(S)-3-Hydroxyhexadecanoyl-CoA hydro-lyase | (S)-3-Hydroxyhexadecanoyl-CoA ⇌ H2O + (2E)-Hexadecenoyl-CoA | cytosol | 4.2.1.17, 4.2.1.74 | MC45_RS05165 and MC45_RS09775 and MC45_RS11125 | -
(S)-Hydroxydecanoyl-CoA:NAD+ oxidoreductase | NAD + (S)-Hydroxydecanoyl-CoA ⇌ NADH + H+ + 3-Oxodecanoyl-CoA | cytosol | 1.1.1.211, 1.1.1.35 | MC45_RS00690 and MC45_RS05165 | -
Octanoyl-CoA:acetyl-CoA C-acyltransferase | Acetyl-CoA + Octanoyl-CoA ⇌ CoA + 3-Oxodecanoyl-CoA | cytosol | 2.3.1.16 | MC45_RS06975 and MC45_RS06870 and MC45_RS00695 | -
(S)-Hydroxyoctanoyl-CoA hydro-lyase | (S)-Hydroxyoctanoyl-CoA ⇌ H2O + (2E)-Octenoyl-CoA | cytosol | 4.2.1.17, 4.2.1.74 | MC45_RS05165 and MC45_RS09775 and MC45_RS11125 | -
Decanoyl-CoA:acetyl-CoA C-acyltransferase | Acetyl-CoA + Decanoyl-CoA ⇌ CoA + 3-Oxododecanoyl-CoA | cytosol | 2.3.1.16 | MC45_RS06975 and MC45_RS06870 and MC45_RS00695 | -
(S)-3-Hydroxydodecanoyl-CoA:NAD+ oxidoreductase | NAD + (S)-3-Hydroxydodecanoyl-CoA ⇌ NADH + H+ + 3-Oxododecanoyl-CoA | cytosol | 1.1.1.211, 1.1.1.35 | MC45_RS00690 and MC45_RS05165 | -
(S)-Hydroxyhexanoyl-CoA:NAD+ oxidoreductase | NAD + (S)-Hydroxyhexanoyl-CoA ⇌ NADH + H+ + 3-Oxohexanoyl-CoA | cytosol | 1.1.1.211, 1.1.1.35 | MC45_RS00690 and MC45_RS05165 | -
butanoyl-CoA:acetyl-CoA C-butanoyltransferase | Acetyl-CoA + Butyryl-CoA ⇌ CoA + 3-Oxohexanoyl-CoA | cytosol | 2.3.1.16, 2.3.1.9 | (MC45_RS06975 and MC45_RS06870 and MC45_RS00695) or (MC45_RS16675 and MC45_RS10325 and MC45_RS06975 and MC45_RS00695 and MC45_RS06870 and MC45_RS16580) | -
(S)-3-Hydroxytetradecanoyl-CoA hydro-lyase | (S)-3-Hydroxytetradecanoyl-CoA ⇌ H2O + (2E)-Tetradecenoyl-CoA | cytosol | 4.2.1.17, 4.2.1.74 | MC45_RS05165 and MC45_RS11125 and MC45_RS09775 | -

Subsystem: Fatty acid elongation